Carbohydrates and related molecules in Nocardioides sp. T5
Subsystem of Nocardioides sp. T5 (Dengtongchu/Genome-metabolic-model), a genome-scale metabolic model of Nocardioides sp. T5. It holds 10 reactions and 4 genes.
The model file names no subsystems; reactions are grouped by the subsystem or pathway that their identifiers have in BiGG, VMH, KEGG or MetaCyc, so a group may be only a fragment of its pathway.

1. Aldehyde dehydrogenase  propanal  NAD (ALDD3)
   H2O + Nicotinamide adenine dinucleotide + Propanal -> 2 H+ + Nicotinamide adenine dinucleotide - reduced + Propionate (n-C3:0)  (cytosol)
   Genes: XPB95484_1
   MetaNetX MNXR95751

2. Aldehyde dehydrogenase  aminoacetaldehyde  NAD (ALDD31_1)
   Aminoacetaldehyde C2H5NO + H2O + Nicotinamide adenine dinucleotide -> Glycine + 2 H+ + Nicotinamide adenine dinucleotide - reduced  (cytosol)
   Genes: XPB95484_1
   MetaNetX MNXR95752

3. Aldehyde dehydrogenase  methylmalonate semialdehyde  NAD (ALDD4x)
   H2O + S Methylmalonate semialdehyde + Nicotinamide adenine dinucleotide -> 2 H+ + Methylmalonate + Nicotinamide adenine dinucleotide - reduced  (cytosol)
   Genes: XPB95484_1
   MetaNetX MNXR95756

4. Aldehyde dehydrogenase  pentanal  NAD (ALDD5), EC 1.2.1.19, 1.2.1.24, 1.2.1.3
   H2O + Nicotinamide adenine dinucleotide + Pentanal -> 2 H+ + Nicotinamide adenine dinucleotide - reduced + Pentanoate  (cytosol)
   Genes: XPB95484_1
   MetaNetX MNXR95757

5. Aldehyde dehydrogenase  hexanal  NAD (ALDD6), EC 1.2.1.3, 1.2.1.36, 1.2.1.48, 1.2.1.5
   H2O + Hexanal + Nicotinamide adenine dinucleotide -> 2 H+ + Hexanoate (n-C6:0) + Nicotinamide adenine dinucleotide - reduced  (cytosol)
   Genes: XPB95484_1
   MetaNetX MNXR95758

6. Beta glucosidase  cellobiose (BG_CELLB), EC 3.2.1.21, 3.2.1.74
   Cellobiose + H2O -> 2 D-Glucose  (extracellular space)
   Genes: XPB94299_1
   KEGG R00306, R06104; MetaNetX MNXR96241

7. FORAMD, EC 3.5.1.49
   Formamide + H2O -> Formate + Ammonium  (cytosol)
   Genes: XPB95651_1
   Rhea 21948, 21949; KEGG R00524; MetaNetX MNXR99615

8. Gluconokinase (GNKr), EC 2.7.1.12
   ATP + D Gluconate <-> 6-Phospho-D-gluconate + ADP + H+  (cytosol)
   Rhea 19433, 19434; KEGG R01737; MetaNetX MNXR100390

9. Methyl cis aconitase (MCA)
   2-Methylcitrate <-> Methylisocitrate  (cytosol)
   MetaNetX MNXR95385

10. Maltodextrin glucosidase  dextrin (MLTG6)
   Dextrin + 2 H2O -> 2 D-Glucose  (cytosol)
   Genes: XPB94852_1
   MetaNetX MNXR101624